Path2Models BMID000000141573: Lipoic acid metabolism
Organism: Burkholderia mallei (strain ATCC 23344)
4 reactions and 2 genes.
The model assigns no subsystems; reactions are grouped by the KEGG pathway of their KEGG reaction, so a group may be only a fragment of its pathway. Arrows are two-way because the pipeline did not curate directions.

- 2 5'-deoxyadenosine + 2 L-methionine zwitterion + a [lipoyl-carrier protein] N6-lipoyl-L-lysine ⇌ 2 S-adenosyl-L-methionine + Protein N6-(octanoyl)lysine + 2 a sulfur acceptor in the intracellular. protein N6-(octanoyl)lysine:sulfur sulfurtransferase (EC 2.8.1.8), encoded by BMA0052.
- apoprotein + octanoyl-[acyl-carrier protein] ⇌ Protein N6-(octanoyl)lysine + holo-[acyl-carrier protein] in the intracellular. octanoyl-[acp]:protein N6-octanoyltransferase (EC 2.3.1.181), encoded by BMA0053.
- holo-[acyl-carrier protein] + a [lipoyl-carrier protein] N6-lipoyl-L-lysine ⇌ Lipoyl-[acp] + apoprotein in the intracellular. lipoyl-[acp]:protein N6-lipoyltransferase (EC 2.3.1.181), encoded by BMA0053.
- 2 5'-deoxyadenosine + 2 L-methionine zwitterion + Lipoyl-[acp] ⇌ 2 S-adenosyl-L-methionine + 2 a sulfur acceptor + octanoyl-[acyl-carrier protein] in the intracellular. octanoyl-[acp]:sulfur sulfurtransferase (EC 2.8.1.8), encoded by BMA0052.

Genes: BMA0052, BMA0053